One subsystem of Path2Models BMID000000140481, a genome-scale metabolic model of Xanthobacter autotrophicus (strain ATCC BAA-1158 / Py2): 3 reactions and 1 gene.
The model assigns no subsystems; reactions are grouped by the KEGG pathway of their KEGG reaction, so a group may be only a fragment of its pathway. Arrows are two-way because the pipeline did not curate directions.

- H(+) + NADH(2-) + 17alpha-hydroxyprogesterone ⇌ 17alpha-hydroxypregnenolone + NAD(+) in the intracellular. 17alpha-Hydroxypregnenolone:NAD+ 3-oxidoreductase (EC 1.1.1.145, 5.3.3.1), encoded by Xaut_1492.
- H(+) + NADH(2-) + androstenedione ⇌ dehydroepiandrosterone + NAD(+) in the intracellular. 3beta-Hydroxyandrost-5-en-17-one:NAD+ 3-oxidoreductase/delta5-delta-4 isomerase (EC 1.1.1.145, 5.3.3.1), encoded by Xaut_1492.
- H(+) + NADH(2-) + progesterone ⇌ pregnenolone + NAD(+) in the intracellular. Pregnenolone:NAD+ 3-oxidoreductase (EC 1.1.1.145, 1.1.1.51, 5.3.3.1), encoded by Xaut_1492.

Subsystem: Steroid hormone biosynthesis